Phenylalanine metabolism in Gardnerella vaginalis 1500E
Subsystem of 698957.3 (emmamglass/bacterialvaginosis_interactions), a genome-scale metabolic model of Gardnerella vaginalis 1500E. It holds 9 reactions and 10 genes.
The model file names no subsystems; reactions are grouped by the subsystem or pathway that their identifiers have in BiGG, VMH, KEGG or MetaCyc, so a group may be only a fragment of its pathway.
Identifiers like vei:Veis_0353 are KEGG genes, often of other species, which seem to stand in for this genome's matching genes.

1. 2-phenylacetamide amidohydrolase, EC 3.5.1.4
   2-Phenylacetamide + H2O + H+ <=> PACT + NH3  (cytosol)
   Genes: vei:Veis_0353 or lagg:B0E33_10030

2. Phenylacetate-Coa Ligase, EC 6.2.1.30
   ATP + CoA + PACT => Phenylacetyl-CoA + PPi + AMP + 2 H+  (cytosol)
   Genes: dwd:DSCW_47150 or dba:Dbac_1405

3. Phenylacetaldehyde:NAD+ oxidoreductase, EC 1.2.1.39, 1.2.1.5
   alpha-Tolualdehyde + H2O + NAD <=> NADH + H+ + PACT  (cytosol)

4. N-Benzoylglycine amidohydrolase, EC 3.5.1.32
   Hippurate + H2O <=> Glycine + Benzoate  (cytosol)
   Genes: pch:EY04_03305

5. trans-Cinnamate,NADH:oxygen oxidoreductase (2,3-hydroxylating), EC 1.14.12.19
   (E)-Cinnamate + NADH + O2 + H+ => cis-3-(3-Carboxyethenyl)-3,5-cyclohexadiene-1,2-diol + NAD  (cytosol)
   Genes: soh:D1869_14870

6. 3-phenylpropanoate,NADH:oxygen oxidoreductase (2,3-hydroxylating), EC 1.14.12.19
   Phenylpropanoate + NADH + O2 + H+ => cis-3-(3-carboxyethyl)-3,5-cyclohexadiene-1,2-diol + NAD  (cytosol)
   Genes: soh:D1869_14870

7. Acetaldehyde Dehydrogenase (Acetylating), EC 1.2.1.10
   Acetaldehyde + NAD + CoA <=> NADH + Acetyl-CoA + H+  (cytosol)
   Genes: gva:HMPREF0424_0254

8. Phenylalanine Transaminase, EC 2.6.1.1, 2.6.1.5, 2.6.1.57
   L-Glutamate + Phenylpyruvate <=> 2-Oxoglutarate + L-Phenylalanine  (cytosol)
   Genes: gva:HMPREF0424_1220 or gva:HMPREF0424_0235

9. Phenylpyruvate keto-enol-isomerase, EC 5.3.2.1
   Phenylpyruvate <=> enol-Phenylpyruvate  (cytosol)
   Genes: tee:Tel_09965